Ruminococcus (TobyL98/RP2_gutFBA): Methionine and cysteine metabolism
Organism: Mediterraneibacter gnavus ATCC 29149
12 reactions and 15 genes.

1. S-adenosylhomocysteine nucleosidase reversible (AHCYSNS_r), EC 3.2.2.9
   H2O + S-Adenosyl-L-homocysteine <=> Adenine + S-Ribosyl-L-homocysteine  (cytosol)
   Genes: (411470.6.peg.1617 and 411470.6.peg.1623) or (411470.6.peg.1617 and 411470.6.peg.1623 and 411470.6.peg.2831)

2. S-ribosylhomocysteine cleavage enzyme (RHCCE), EC 4.4.1.21
   S-Ribosyl-L-homocysteine => L-homocysteine + 4,5-dihydroxy-2,3-pentanedione  (cytosol)
   Genes: 411470.6.peg.1499

3. O-Acetyl-L-homoserine acetate-lyase (AHSERL3)
   O-Acetyl-L-homoserine + Reduced thioredoxin + thiosulfate(2-) <=> H+ + acetate + L-homocysteine + Oxidized thioredoxin + Sulfite  (cytosol)
   Genes: 411470.6.peg.1542 or 411470.6.peg.478

4. cysteine synthase (Thiosulfate) (CYSS3r)
   Reduced thioredoxin + thiosulfate(2-) + O-Acetyl-L-serine <=> H+ + acetate + Oxidized thioredoxin + Sulfite + L-cysteine  (cytosol)
   Genes: 411470.6.peg.295

5. 5-MethyltetrahydrofolateL-homocysteine S-methyltransferase (METSr)
   L-homocysteine + 5-Methyltetrahydrofolate <=> H+ + 5,6,7,8-Tetrahydrofolate + L-methionine  (cytosol)
   Genes: 411470.6.peg.227

6. methionine adenosyltransferase (METAT), EC 2.5.1.6
   H2O + ATP + L-methionine => phosphate + Diphosphate + S-Adenosyl-L-methionine  (cytosol)
   Genes: 411470.6.peg.1229 or 411470.6.peg.2435 or 411470.6.peg.404

7. O-acetylhomoserine (thiol)-lyase (AHSERL2), EC 2.5.1.49
   O-Acetyl-L-homoserine + Hydrogen sulfide => H+ + acetate + L-homocysteine  (cytosol)
   Genes: 411470.6.peg.1542 or 411470.6.peg.478

8. homoserine O-succinyltransferase (HSST), EC 2.3.1.46
   L-homoserine + Succinyl-CoA => CoA + O-Succinyl-L-homoserine  (cytosol)
   Genes: 411470.6.peg.530

9. O-succinylhomoserine lyase (H2S), irreversible (SHSL2), EC 2.5.1.-, 2.5.1.48
   Hydrogen sulfide + O-Succinyl-L-homoserine => H+ + L-homocysteine + Succinate  (cytosol)
   Genes: 411470.6.peg.1542 or 411470.6.peg.478

10. Serine acetyltransferase (EC 2.3.1.30) (SERATi)
   Acetyl-CoA + L-serine => CoA + O-Acetyl-L-serine  (cytosol)
   Genes: 411470.6.peg.560

11. cysteine synthase (CYSS), EC 2.5.1.47, 2.5.1.65
   Hydrogen sulfide + O-Acetyl-L-serine => H+ + acetate + L-cysteine  (cytosol)
   Genes: 411470.6.peg.295

12. L-serine ammonia-lyase Glycine, serine and threonine metabolism EC:4.3.1.17 (r0060)
   L-serine => pyruvate + Ammonium  (cytosol)
   Genes: 411470.6.peg.235 and 411470.6.peg.236

Genes: 411470.6.peg.1617, 411470.6.peg.1623, 411470.6.peg.2831, 411470.6.peg.1542, 411470.6.peg.478, 411470.6.peg.295, 411470.6.peg.530, 411470.6.peg.1229, 411470.6.peg.2435, 411470.6.peg.404, 411470.6.peg.227, 411470.6.peg.1499, 411470.6.peg.560, 411470.6.peg.235, 411470.6.peg.236